One subsystem of 1019.4 (emmamglass/ProbioticsAndWomensHealth), a genome-scale metabolic model of Capnocytophaga sputigena: 3 reactions and 5 genes.
The model file names no subsystems; reactions are grouped by the subsystem or pathway that their identifiers have in BiGG, VMH, KEGG or MetaCyc, so a group may be only a fragment of its pathway.
Identifiers like cspu:CGC55_12865 are KEGG genes, often of other species, which seem to stand in for this genome's matching genes.

1. (5-L-Glutamyl)-Peptide:Taurine 5-Glutamyltransferase, EC 2.3.2.2
   Taurine + (5-L-Glutamyl)-peptide ⇌ 5-Glutamyl-taurine + Peptide  (cytosol)
   Genes: cspu:CGC55_12865 or roo:G5S37_31785

2. Acetate Kinase (Ec:2.7.2.1), EC 2.7.2.15
   ATP + Acetate ⇌ Acetylphosphate + ADP  (cytosol)
   Genes: cspu:CGC55_01650 or achr:C2U31_11105

3. Acetyl-Coa:Phosphate Acetyltransferase, EC 2.3.1.8
   Phosphate + Acetyl-CoA ⇌ CoA + Acetylphosphate  (cytosol)
   Genes: cspu:CGC55_01645

Subsystem: Taurine and hypotaurine metabolism